KBase model GCF_000737535.1: Peptidoglycan biosynthesis
Organism: Synechococcus sp. KORDI-100
7 reactions and 4 genes.
The model file names no subsystems; reactions are grouped by the subsystem or pathway that their identifiers have in BiGG, VMH, KEGG or MetaCyc, so a group may be only a fragment of its pathway.

1. Undecaprenyl-diphosphate phosphohydrolase, EC 3.6.1.27
   H2O + Bactoprenyl diphosphate → Phosphate + 2 H+ + Undecaprenylphosphate  (cytosol)
   Genes: KR100_RS13155

2. UDPMurAc(oyl-L-Ala-D-gamma-Glu-L-Lys-D-Ala-D-Ala):undecaprenyl-phosphate phospho-N-acetylmuramoyl-pentapeptide-transferase, EC 2.7.8.13
   Undecaprenylphosphate + UDPMurAc(oyl-L-Ala-D-gamma-Glu-L-Lys-D-Ala-D-Ala) ⇌ UMP + MurAc(oyl-L-Ala-D-gamma-Glu-L-Lys-D-Ala-D-Ala)-diphospho- undecaprenol  (cytosol)
   Genes: KR100_RS00750

3. UDP-N-acetylmuramoyl-L-alanyl-gamma-D-glutamyl-meso-2,6-diaminopimeloyl-D-alanyl-D-alanine:undecaprenyl-phosphate phospho-N-acetylmuramoyl-pentapeptide-transferase, EC 2.7.8.13
   Undecaprenylphosphate + UDP-N-acetylmuramoyl-L-alanyl-D-glutamyl-6-carboxy-L-lysyl-D-alanyl- D-alanine ⇌ UMP + Undecaprenyl-diphospho-N-acetylmuramoyl-L-alanyl-D-glutamyl-meso-2-6-diaminopimeloyl-D-alanyl-D-alanine  (cytosol)
   Genes: KR100_RS00750

4. UDP-N-acetyl-D-glucosamine:undecaprenyl-diphospho-N-acetylmuramoyl-L-alanyl-gamma-D-glutamyl-meso-2,6-diaminopimeloyl-D-alanyl-D-alanine 4-beta-N-acetylglucosaminlytransferase, EC 2.4.1.227
   UDP-N-acetylglucosamine + Undecaprenyl-diphospho-N-acetylmuramoyl-L-alanyl-D-glutamyl-meso-2-6-diaminopimeloyl-D-alanyl-D-alanine ⇌ UDP + Undecaprenyl-diphospho-N-acetylmuramoyl--N-acetylglucosamine-L-ala-D-glu-meso-2-6-diaminopimeloyl-D-ala-D-ala  (cytosol)
   Genes: KR100_RS13905

5. Undecaprenyl-diphospho-N-acetylmuramoyl-(N-acetylglucosamine)-, EC 6.3.1.2
   ATP + NH3 + Undecaprenyl-diphospho-N-acetylmuramoyl--N-acetylglucosamine-L-ala-D-glu-meso-2-6-diaminopimeloyl-D-ala-D-ala → ADP + Phosphate + H+ + Undecaprenyl-diphospho-N-acetylmuramoyl-(N-acetylglucosamine)-L-alanyl-D-glutaminyl-meso-2,6-diaminopimeloyl-D-alanyl-D-alanine  (cytosol)
   Genes: KR100_RS08895

6. UDP-N-acetyl-D-glucosamine:N-acetyl-alpha-D-muramyl(oyl-L-Ala-gamma-D-Glu-L-Lys-D-Ala-D-Ala)-diphosphoundecaprenol 4-beta-N-acetylglucosaminlytransferase, EC 2.4.1.227
   UDP-N-acetylglucosamine + MurAc(oyl-L-Ala-D-gamma-Glu-L-Lys-D-Ala-D-Ala)-diphospho- undecaprenol ⇌ UDP + Undecaprenyl-diphospho-N-acetylmuramoyl-(N-acetylglucosamine)-L-alanyl-gamma-D-glutamyl-L-lysyl-D-alanyl-D-alanine  (cytosol)
   Genes: KR100_RS13905

7. Undecaprenyl-diphospho-N-acetylmuramoyl-(N-acetylglucosamine)-L-alanyl-gamma-D-glutamyl-L-lysyl-D-alanyl-D-alanine:ammonia ligase (ADP-forming), EC 6.3.5.-
   ATP + NH3 + Undecaprenyl-diphospho-N-acetylmuramoyl-(N-acetylglucosamine)-L-alanyl-gamma-D-glutamyl-L-lysyl-D-alanyl-D-alanine → ADP + Phosphate + H+ + Undecaprenyl-diphospho-N-acetylmuramoyl-(N-acetylglucosamine)-L-alanyl-D-isoglutaminyl-L-lysyl-D-alanyl-D-alanine  (cytosol)
   Genes: KR100_RS08895

Genes: KR100_RS13905, KR100_RS00750, KR100_RS08895, KR100_RS13155